Biotin metabolism in Staphylococcus aureus M1062
Subsystem of AGORA2 Staphylococcus aureus M1062, a genome-scale metabolic model of Staphylococcus aureus M1062, version 2.01. It holds 4 reactions and 5 genes.

1. 8-amino-7-oxononanoate synthase (AOXSr), EC 2.3.1.47
   L-alanine + H+ + Pimeloyl-CoA <=> 8-Amino-7-oxononanoate + CO2 + CoA  (cytosol)

2. adenosylmethionine-8-amino-7-oxononanoate transaminase (AMAOTr), EC 2.6.1.62
   8-Amino-7-oxononanoate + S-Adenosyl-L-methionine <=> S-Adenosyl-4-methylthio-2-oxobutanoate + 7,8-Diaminononanoate  (cytosol)
   Genes: 1169262.3.2349.peg

3. biotin-carboxyl-carrier-protein:carbon-dioxide ligase (ADP-forming) (BTNCLi)
   Holocarboxylase (biotin covalent bound to Lys residue of apoC) + ATP + Bicarbonate => ADP + Carboxybiotin-carboxyl-carrier protein + H+ + phosphate  (cytosol)
   Genes: unknown gene and WUY_RS11020 and WUY_RS10675 and WUY_RS11025

4. Biotin synthase (BTS4), EC 2.8.1.6
   S-Adenosyl-L-methionine + Dethiobiotin + Sulfur => Biotin + 5-Deoxyadenosine + H+ + L-methionine  (cytosol)
   Genes: 1169262.3.2348.peg

Genes: 1169262.3.2349.peg, WUY_RS11020, WUY_RS10675, WUY_RS11025, 1169262.3.2348.peg